Valine, leucine and isoleucine degradation in Shewanella violacea (strain JCM 10179 / CIP 106290 / LMG 19151 / DSS12)
Subsystem of Path2Models BMID000000140557, a genome-scale metabolic model of Shewanella violacea (strain JCM 10179 / CIP 106290 / LMG 19151 / DSS12). It holds 31 reactions and 34 genes.
The model assigns no subsystems; reactions are grouped by the KEGG pathway of their KEGG reaction, so a group may be only a fragment of its pathway. Arrows are two-way because the pipeline did not curate directions.

- acetoacetate + succinyl-CoA(5-) <=> acetoacetyl-CoA(4-) + succinate(2-) in the intracellular. succinyl-CoA:acetoacetate CoA-transferase (EC 2.8.3.5), encoded by SVI_1274 or SVI_1275. KEGG R00410.
- CoA + acetoacetyl-CoA(4-) <=> 2 acetyl-CoA(4-) in the intracellular. Acetyl-CoA:acetyl-CoA C-acetyltransferase (EC 2.3.1.16, 2.3.1.9), encoded by SVI_3103. KEGG R00238.
- acetoacetate + acetyl-CoA(4-) <=> (3S)-3-hydroxy-3-methylglutaryl-CoA(5-) in the intracellular. (S)-3-hydroxy-3-methylglutaryl-CoA acetoacetate-lyase (acetyl-CoA-forming) (EC 4.1.3.4), encoded by SVI_1276 or MetaCyc_GCRO_1307_MONOMER. KEGG R01360.
- H2O + 3-methylglutaconyl-CoA <=> (3S)-3-hydroxy-3-methylglutaryl-CoA(5-) in the intracellular. (S)-3-Hydroxy-3-methylglutaryl-CoA hydro-lyase (trans-3-methylglutaconyl-CoA-forming) (EC 4.2.1.18), encoded by SVI_1281 or MetaCyc_GCRO_1312_MONOMER. KEGG R02085.
- CoA + 2-methylacetoacetyl-CoA(4-) <=> acetyl-CoA(4-) + propionyl-CoA(4-) in the intracellular. acetyl-CoA:propanoyl-CoA 2-C-acetyltransferase (EC 2.3.1.16, 2.3.1.9), encoded by SVI_0051 or SVI_2906. KEGG R00927.
- CoA + NAD(+) + (S)-methylmalonate semialdehyde <=> NADH(2-) + CO(2) + propionyl-CoA(4-) in the intracellular. (S)-Methylmalonate semialdehyde:NAD+ oxidoreductase (CoA-propanoylating) (EC 1.2.1.27), encoded by SVI_3102. KEGG R00935.
- 2 H(+) + (S)-3-methyl-2-oxovalerate + Thiamine diphosphate <=> CO(2) + 2-Methyl-1-hydroxybutyl-TPP in the intracellular. R07603 (EC 1.2.4.4), encoded by SVI_0813 or SVI_2042 or SVI_2043 or SVI_0266 or SVI_2044. KEGG R07603.
- H(+) + [Dihydrolipoyllysine-residue (2-methylpropanoyl)transferase] S-(2-methylbutanoyl)dihydrolipoyllysine + Thiamine diphosphate <=> 2-Methyl-1-hydroxybutyl-TPP + Enzyme N6-(lipoyl)lysine in the intracellular. R07604 (EC 1.2.4.4), encoded by SVI_0813 or SVI_2042 or SVI_2043 or SVI_0266 or SVI_2044. KEGG R07604.
- H(+) + NADH(2-) + Enzyme N6-(lipoyl)lysine <=> dihydrolipoylprotein + NAD(+) in the intracellular. enzyme N6-(dihydrolipoyl)lysine:NAD+ oxidoreductase (EC 1.8.1.4), encoded by SVI_0266 or SVI_2734 or SVI_2735 or SVI_0813 or SVI_2042 or SVI_2043 or SVI_2044 or SVI_0264 or SVI_0265. KEGG R07618.
- dihydrolipoylprotein + 2-methylbutanoyl-CoA <=> CoA + [Dihydrolipoyllysine-residue (2-methylpropanoyl)transferase] S-(2-methylbutanoyl)dihydrolipoyllysine in the intracellular. (S)-2-methylbutanoyl-CoA:enzyme N6-(dihydrolipoyl)lysine S-(2-methylbutanoyl)transferase (EC 2.3.1.168), encoded by SVI_2044 or SVI_0266 or SVI_0813 or SVI_2042 or SVI_2043. KEGG R03174.
- dihydrolipoylprotein + isobutyryl-CoA <=> CoA + [Dihydrolipoyllysine-residue (2-methylpropanoyl)transferase] S-(2-methylpropanoyl)dihydrolipoyllysine in the intracellular. 2-methylpropanoyl-CoA:enzyme N6-(dihydrolipoyl)lysine S-(2-methylpropanoyl)transferase (EC 2.3.1.168), encoded by SVI_2044. KEGG R02662.
- H(+) + [Dihydrolipoyllysine-residue (2-methylpropanoyl)transferase] S-(2-methylpropanoyl)dihydrolipoyllysine + Thiamine diphosphate <=> 2-Methyl-1-hydroxypropyl-TPP + Enzyme N6-(lipoyl)lysine in the intracellular. R07600 (EC 1.2.4.4), encoded by SVI_0813 or SVI_2042 or SVI_2043. KEGG R07600.
- 2 H(+) + 3-methyl-2-oxobutanoate + Thiamine diphosphate <=> CO(2) + 2-Methyl-1-hydroxypropyl-TPP in the intracellular. R07599 (EC 1.2.4.4), encoded by SVI_0813 or SVI_2042 or SVI_2043. KEGG R07599.
- 2 H(+) + 4-methyl-2-oxopentanoate + Thiamine diphosphate <=> CO(2) + 3-Methyl-1-hydroxybutyl-TPP in the intracellular. R07601 (EC 1.2.4.4), encoded by SVI_0813 or SVI_2042 or SVI_2043. KEGG R07601.
- H(+) + [Dihydrolipoyllysine-residue (2-methylpropanoyl)transferase] S-(3-methylbutanoyl)dihydrolipoyllysine + Thiamine diphosphate <=> 3-Methyl-1-hydroxybutyl-TPP + Enzyme N6-(lipoyl)lysine in the intracellular. R07602 (EC 1.2.4.4), encoded by SVI_0813 or SVI_2042 or SVI_2043. KEGG R07602.
- dihydrolipoylprotein + isovaleryl-CoA <=> CoA + [Dihydrolipoyllysine-residue (2-methylpropanoyl)transferase] S-(3-methylbutanoyl)dihydrolipoyllysine in the intracellular. 3-methylbutanoyl-CoA:enzyme N6-(dihydrolipoyl)lysine S-(3-methylbutanoyl)transferase (EC 2.3.1.168), encoded by SVI_2044. KEGG R04097.
- H2O + (3R)-beta-leucine zwitterion + NAD(+) <=> H(+) + NADH(2-) + NH4(+) + 3-oxo-4-methylpentanoate in the intracellular. (3R)-beta-leucine:NAD+ oxidoreductase(deaminating) (EC 1.4.1.9), encoded by SVI_1816. KEGG R03960.
- H(+) + NADH(2-) + NH4(+) + 4-methyl-2-oxopentanoate <=> L-leucine zwitterion + H2O + NAD(+) in the intracellular. L-leucine:NAD+ oxidoreductase (deaminating) (EC 1.4.1.9), encoded by SVI_1816 or SVI_3866 or SVI_3956 or MetaCyc_GCRO_1881_MONOMER. KEGG R01088.
- 4-methyl-2-oxopentanoate + L-glutamate <=> L-leucine zwitterion + 2-oxoglutarate in the intracellular. L-Leucine:2-oxoglutarate aminotransferase (EC 2.6.1.42, 2.6.1.6, 2.6.1.67), encoded by SVI_3866 or SVI_3956 or SVI_1816 or MetaCyc_GCRO_4008_MONOMER or MetaCyc_GCRO_4099_MONOMER. KEGG R01090.
- 3-methyl-2-oxobutanoate + L-glutamate <=> L-valine zwitterion + 2-oxoglutarate in the intracellular. L-Valine:2-oxoglutarate aminotransferase (EC 2.6.1.42, 2.6.1.6), encoded by SVI_3866 or SVI_3956 or SVI_1816 or SVI_2029 or SVI_2946 or MetaCyc_GCRO_4008_MONOMER or MetaCyc_GCRO_4099_MONOMER. KEGG R01214.
- 2-oxoglutarate + L-isoleucine zwitterion <=> (S)-3-methyl-2-oxovalerate + L-glutamate in the intracellular. L-Isoleucine:2-oxoglutarate aminotransferase (EC 2.6.1.42, 2.6.1.67), encoded by SVI_3866 or SVI_3956 or SVI_1816 or MetaCyc_GCRO_4008_MONOMER or MetaCyc_GCRO_4099_MONOMER. KEGG R02199.
- H2O + L-isoleucine zwitterion + dioxygen <=> NH4(+) + hydrogen peroxide + (S)-3-methyl-2-oxovalerate in the intracellular. L-Isoleucine:oxygen oxidoreductase (deaminating) (EC 1.4.3.2), encoded by SVI_3866 or SVI_3956. KEGG R02197.
- H(+) + NADH(2-) + NH4(+) + 3-methyl-2-oxobutanoate <=> L-valine zwitterion + H2O + NAD(+) in the intracellular. L-Valine:NAD+ oxidoreductase(deaminating) (EC 1.4.1.23, 1.4.1.9), encoded by SVI_1816 or SVI_2029 or SVI_2946 or SVI_3866 or SVI_3956. KEGG R01434.
- 3-hydroxy-2-isobutyrate + NAD(+) <=> H(+) + NADH(2-) + (S)-methylmalonate semialdehyde in the intracellular. 3-Hydroxy-2-methylpropanoate:NAD+ oxidoreductase (EC 1.1.1.31, 1.1.1.35), encoded by SVI_0052 or SVI_2905 or SVI_3098 or MetaCyc_GCRO_3203_MONOMER. KEGG R05066.
- 2-oxoglutarate + (S)-3-aminoisobutyric acid zwitterion <=> L-glutamate + (S)-methylmalonate semialdehyde in the intracellular. L-3-amino-isobutanoate:2-oxoglutarate aminotransferase (EC 2.6.1.22), no gene assigned. KEGG R04188.
- H(+) + NADH(2-) + 2-methylacetoacetyl-CoA(4-) <=> (2S,3S)-3-hydroxy-2-methylbutanoyl-CoA(4-) + NAD(+) in the intracellular. (2S,3S)-3-hydroxy-2-methylbutanoyl-CoA:NAD+ oxidoreductase (EC 1.1.1.178, 1.1.1.35), encoded by SVI_0052 or SVI_2905. KEGG R04203.
- H2O + 2-methylbut-2-enoyl-CoA <=> (2S,3S)-3-hydroxy-2-methylbutanoyl-CoA(4-) in the intracellular. (2S,3S)-3-Hydroxy-2-methylbutanoyl-CoA hydro-liase (EC 4.2.1.17), encoded by SVI_0052 or SVI_2905. KEGG R04204.
- H(+) + ADP + phosphate + 3-methylglutaconyl-CoA <=> ATP + 3-methylbut-2-enoyl-CoA + bicarbonate in the intracellular. 3-Methylcrotonoyl-CoA:carbon-dioxide ligase (ADP-forming) (EC 6.4.1.4), encoded by SVI_1280 or SVI_1282. KEGG R04138.
- H2O + 3-methylbut-2-enoyl-CoA <=> 3-hydroxyisovaleryl-CoA in the intracellular. 3-Hydroxyisopentyl-CoA hydro-lyase (EC 4.2.1.17), encoded by SVI_0052 or SVI_2905. KEGG R04137.
- H(+) + isovaleryl-CoA + FAD <=> H(+) + FADH2 + 3-methylbut-2-enoyl-CoA in the intracellular. 3-methylbutanoyl-CoA:(acceptor) 2,3-oxidoreductase (EC 1.3.8.4, 1.3.8.7, 1.3.99.10, 1.3.99.3), encoded by SVI_1283. KEGG R04095.
- H2O + methacrylyl-CoA <=> (S)-3-hydroxyisobutyryl-CoA in the intracellular. (S)-3-Hydroxyisobutyryl-CoA hydro-lyase (EC 4.2.1.17), encoded by SVI_0052 or SVI_2905. KEGG R04224.